# Phosphonate and phosphinate metabolism - Pseudomonas sp. UW4
KEGG pathway ppuu00440
Organism: Pseudomonas sp. UW4 (Prokaryotes > Bacteria > other Gammaproteobacteria > Pseudomonas)
Genes are placed on KEGG's reference pathway by orthology. The organism may not use every step.
Class: Metabolism > Metabolism of other amino acids

## Reactions
- Phosphonoacetaldehyde => Acetaldehyde. Phosphonoacetaldehyde + H2O <=> Acetaldehyde + Orthophosphate (R00747, EC 3.11.1.1). Catalysed by phosphonoacetaldehyde hydrolase: phnX1 (PputUW4_01745), phnX2 (PputUW4_02573).
- 2-Aminoethylphosphonate => Phosphonoacetaldehyde. 2-Aminoethylphosphonate + Pyruvate <=> Phosphonoacetaldehyde + L-Alanine (R04152, EC 2.6.1.37). Catalysed by 2-aminoethylphosphonate-pyruvate transaminase: phnW1 (PputUW4_01746), phnW2 (PputUW4_02575).
- (2-Amino-1-hydroxyethyl)phosphonate => Glycine. (2-Amino-1-hydroxyethyl)phosphonate + Oxygen <=> Glycine + Orthophosphate (R10722, EC 1.13.11.78). Catalysed by 2-amino-1-hydroxyethylphosphonate dioxygenase (glycine-forming): PputUW4_05161.
